Lipopolysaccharide biosynthesis in Enterobacter cloacae (strain SCF1)
Subsystem of Path2Models BMID000000141500, a genome-scale metabolic model of Enterobacter cloacae (strain SCF1). It holds 20 reactions and 26 genes.
The model assigns no subsystems; reactions are grouped by the KEGG pathway of their KEGG reaction, so a group may be only a fragment of its pathway. Arrows are two-way because the pipeline did not curate directions.

- sedoheptulose 7-phosphate(2-) <-> D-glycero-beta-D-manno-heptose 7-phosphate in the intracellular. D-glycero-beta-D-manno-heptose-7-phosphate aldose-ketose-isomerase (EC 5.3.1.28), encoded by Entcl_3492.
- H(+) + D-glycero-beta-D-manno-heptose 1,7-bisphosphate + ADP <-> D-glycero-beta-D-manno-heptose 7-phosphate + ATP in the intracellular. ATP:D-glycero-beta-D-manno-heptose 7-phosphate 1-phosphotransferase (EC 2.7.1.167), encoded by Entcl_0707.
- D-glycero-beta-D-manno-heptose 1,7-bisphosphate + H2O <-> D-glycero-beta-D-manno-heptose 1-phosphate + phosphate in the intracellular. D-glycero-beta-D-manno-heptose 1,7-bisphosphate 7-phosphohydrolase (EC 3.1.3.82), encoded by Entcl_3535 or MetaCyc_GH9V_3609_MONOMER.
- H(+) + D-glycero-beta-D-manno-heptose 1-phosphate + ATP <-> diphosphate(3-) + ADP-D-glycero-D-manno-heptose(2-) in the intracellular. ATP:D-glycero-beta-D-manno-heptose 1-phosphate adenylyltransferase (EC 2.7.7.70), encoded by Entcl_0707 or MetaCyc_GH9V_719_MONOMER.
- ADP-D-glycero-D-manno-heptose(2-) <-> ADP-L-glycero-beta-D-manno-heptose in the intracellular. ADP-D-glycero-D-manno-heptose 6-epimerase (EC 5.1.3.20), encoded by Entcl_0123 or MetaCyc_GH9V_124_MONOMER.
- H(+) + diphosphate(3-) + CMP-3-deoxy-D-manno-octulosonate <-> CTP(3-) + 3-deoxy-D-manno-octulosonate in the intracellular. CTP:3-deoxy-D-manno-octulosonate cytidylyltransferase (EC 2.7.7.38), encoded by Entcl_2867 or MetaCyc_GH9V_2919_MONOMER.
- phosphate + 3-deoxy-D-manno-octulosonate <-> 8-phosphonato-3-deoxy-D-manno-oct-2-ulosonate(3-) + H2O in the intracellular. 3-Deoxy-D-manno-octulosonate-8-phosphate 8-phosphohydrolase (EC 3.1.3.45), encoded by Entcl_0498 or MetaCyc_GH9V_506_MONOMER.
- D-arabinose 5-phosphate + H2O + phosphoenolpyruvate <-> 8-phosphonato-3-deoxy-D-manno-oct-2-ulosonate(3-) + phosphate in the intracellular. phosphoenolpyruvate:D-arabinose-5-phosphate C-(1-carboxyvinyl)transferase (phosphate-hydrolysing, 2-carboxy-2-oxoethyl-forming) (EC 2.5.1.55, 4.1.2.16), encoded by Entcl_2049 or MetaCyc_GH9V_2093_MONOMER.
- holo-[acyl-carrier protein] + Kdo2-lipid A(6-) <-> (KDO)2-(lauroyl)-lipid IVA + myristoyl-[acyl-carrier protein] in the intracellular. R05075 (EC 2.3.1.-), encoded by Entcl_1935.
- (KDO)2-(lauroyl)-lipid IVA + holo-[acyl-carrier protein] <-> a dodecanoyl-[acp] + (KDO)2-lipid IVA in the intracellular. R05146 (EC 2.3.1.-), encoded by Entcl_2735.
- H(+) + CMP + (KDO)2-lipid IVA <-> (KDO)-lipid IVA + CMP-3-deoxy-D-manno-octulosonate in the intracellular. CMP-3-deoxy-D-manno-oct-2-ulosonate:(KDO)-lipid IVA 3-deoxy-D-manno-oct-2-ulosonate transferase (EC 2.4.99.13), encoded by Entcl_0116.
- H(+) + (KDO)-lipid IVA + CMP <-> lipid IVA(4-) + CMP-3-deoxy-D-manno-octulosonate in the intracellular. CMP-3-deoxy-D-manno-oct-2-ulosonate:lipid IVA 3-deoxy-D-manno-oct-2-ulosonate transferase (EC 2.4.99.12), encoded by Entcl_0116.
- H(+) + lipid IVA(4-) + ADP <-> lipid A disaccharide + ATP in the intracellular. ATP:2,3,2',3'-tetrakis(3-hydroxytetradecanoyl)-D-glucosaminyl-beta-D-1,6-glucosaminyl-alpha-phosphate 4-O'-phosphotransferase (EC 2.7.1.130), encoded by Entcl_2870 or MetaCyc_GH9V_2922_MONOMER.
- H(+) + lipid A disaccharide + UDP <-> UDP-2,3-bis(3-hydroxytetradecanoyl)-D-glucosamine(2-) + lipid X(2-) in the intracellular. UDP-2,3-bis(3-hydroxytetradecanoyl)glucosamine:2,3-bis-(3-hydroxytetradecanoyl)-alpha-D-glucosaminyl-1-phosphate 2,3-bis(3-hydroxytetradecanoyl)-glucosaminyltransferase (EC 2.4.1.182), encoded by Entcl_3555 or MetaCyc_GH9V_3629_MONOMER.
- 2 H(+) + lipid X(2-) + UMP(2-) <-> UDP-2,3-bis(3-hydroxytetradecanoyl)-D-glucosamine(2-) + H2O in the intracellular. UDP-2,3-bis[(3R)-3-hydroxymyristoyl]-alpha-D-glucosamine 2,3-bis[(3R)-3-hydroxymyristoyl]-beta-D-glucosaminyl 1-phosphate phosphohydrolase (EC 3.6.1.54), encoded by Entcl_3291 or MetaCyc_GH9V_3356_MONOMER.
- UDP-2,3-bis(3-hydroxytetradecanoyl)-D-glucosamine(2-) + holo-[acyl-carrier protein] <-> (3R)-3-Hydroxytetradecanoyl-[acyl-carrier protein] + UDP-3-O-[(3R)-3-hydroxytetradecanoyl]-D-glucosamine(1-) in the intracellular. (3R)-3-hydroxymyristoyl-[acyl-carrier protein]:UDP-3-O-[(3R)-3-hydroxymyristoyl]-alpha-D-glucosamine N-acetyltransferase (EC 2.3.1.191), encoded by Entcl_3558.
- UDP-3-O-[(3R)-3-hydroxytetradecanoyl]-N-acetyl-alpha-D-glucosamine + holo-[acyl-carrier protein] <-> (3R)-3-Hydroxytetradecanoyl-[acyl-carrier protein] + UDP-N-acetyl-alpha-D-glucosamine(2-) in the intracellular. (R)-3-Hydroxytetradecanoly-[acyl-carrier-protein]:UDP-N-acetyl-glucosamine 3-O-(3-hydroxytetradecanoyl)transferase (EC 2.3.1.129), encoded by Entcl_3556.
- H2O + UDP-3-O-[(3R)-3-hydroxytetradecanoyl]-N-acetyl-alpha-D-glucosamine <-> UDP-3-O-[(3R)-3-hydroxytetradecanoyl]-D-glucosamine(1-) + acetate in the intracellular. UDP-3-O-[(3R)-3-hydroxymyristoyl]-N-acetylglucosamine amidohydrolase (EC 3.5.1.108), encoded by Entcl_3630 or MetaCyc_GH9V_3704_MONOMER.
- H2O + D-glycero-alpha-D-manno-heptose 1,7-bisphosphate <-> D-glycero-alpha-D-manno-heptose 1-phosphate + phosphate in the intracellular. D-glycero-alpha-D-manno-heptose 1,7-bisphosphate 7-phosphohydrolase (EC 3.1.3.83), encoded by Entcl_3535.
- sedoheptulose 7-phosphate(2-) <-> D-glycero-alpha-D-manno-heptose 7-phosphate in the intracellular. D-glycero-alpha-D-manno-heptose 7-phosphate aldose-ketose-isomerase (EC 5.3.1.28), encoded by Entcl_3492.

Genes: Entcl_2867, MetaCyc_GH9V_2919_MONOMER, Entcl_0498, MetaCyc_GH9V_506_MONOMER, Entcl_2870, MetaCyc_GH9V_2922_MONOMER, Entcl_3555, MetaCyc_GH9V_3629_MONOMER, Entcl_3492, Entcl_3535, MetaCyc_GH9V_3609_MONOMER, Entcl_0707, MetaCyc_GH9V_719_MONOMER, Entcl_2735, Entcl_1935, Entcl_0116, Entcl_0123, MetaCyc_GH9V_124_MONOMER, Entcl_3291, MetaCyc_GH9V_3356_MONOMER, Entcl_2049, MetaCyc_GH9V_2093_MONOMER, Entcl_3558, Entcl_3630, MetaCyc_GH9V_3704_MONOMER, Entcl_3556